Glycolysis / Gluconeogenesis - Maribacter sp. MJ134
KEGG pathway mare00010
Organism: Maribacter sp. MJ134 (Prokaryotes > Bacteria > Bacteroidota > Maribacter)
Derived from the reference map by orthology, which does not show that the pathway is active here.
Only part of this genome's gene assignments is listed here.
Class: Metabolism > Carbohydrate metabolism

Glycolysis (Embden-Meyerhof pathway), glucose => pyruvate (module M00001, complete in this genome)
1. alpha-D-Glucose => alpha-D-Glucose 6-phosphate. Polyphosphate + alpha-D-Glucose <=> Polyphosphate + alpha-D-Glucose 6-phosphate (R02189, EC 2.7.1.63). Catalysed by polyphosphate glucokinase: EJ994_08800.
2. alpha-D-Glucose 6-phosphate <=> D-Fructose 6-phosphate (R13199, EC 5.3.1.9). Catalysed by glucose-6-phosphate isomerase: EJ994_14905.
3. D-Fructose 6-phosphate => D-Fructose 1,6-bisphosphate. ATP + D-Fructose 6-phosphate <=> ADP + D-Fructose 1,6-bisphosphate (R00756, EC 2.7.1.11). Catalysed by 6-phosphofructokinase 1: pfkA (EJ994_06705).
4. D-Fructose 1,6-bisphosphate <=> Glycerone phosphate + D-Glyceraldehyde 3-phosphate (R01068, EC 4.1.2.13). Catalysed by fructose-bisphosphate aldolase, class II: EJ994_00920.
5. Glycerone phosphate <=> D-Glyceraldehyde 3-phosphate. D-Glyceraldehyde 3-phosphate <=> Glycerone phosphate (R01015, EC 5.3.1.1). Catalysed by triosephosphate isomerase (TIM): EJ994_08535.
6. D-Glyceraldehyde 3-phosphate <=> 3-Phospho-D-glyceroyl phosphate. D-Glyceraldehyde 3-phosphate + Orthophosphate + NAD+ <=> 3-Phospho-D-glyceroyl phosphate + NADH + H+ (R01061, EC 1.2.1.12). Catalysed by glyceraldehyde 3-phosphate dehydrogenase (phosphorylating): gap (EJ994_01270), EJ994_03690, gap (EJ994_06700).
7. 3-Phospho-D-glyceroyl phosphate <=> 3-Phospho-D-glycerate. ATP + 3-Phospho-D-glycerate <=> ADP + 3-Phospho-D-glyceroyl phosphate (R01512, EC 2.7.2.3). Catalysed by phosphoglycerate kinase: EJ994_13160.
8. 3-Phospho-D-glycerate <=> 2-Phospho-D-glycerate. 2-Phospho-D-glycerate <=> 3-Phospho-D-glycerate (R01518, EC 5.4.2.12). Catalysed by 2,3-bisphosphoglycerate-independent phosphoglycerate mutase: EJ994_01060.
9. 2-Phospho-D-glycerate <=> Phosphoenolpyruvate. 2-Phospho-D-glycerate <=> Phosphoenolpyruvate + H2O (R00658, EC 4.2.1.11). Catalysed by enolase 1/2/3: EJ994_09100.
10. Phosphoenolpyruvate => Pyruvate. ATP + Pyruvate <=> ADP + Phosphoenolpyruvate (R00200, EC 2.7.1.40). Catalysed by pyruvate kinase: pyk (EJ994_14385).

Gluconeogenesis, oxaloacetate => fructose-6P (module M00003, complete in this genome)
1. Oxaloacetate => Phosphoenolpyruvate. ATP + Oxaloacetate <=> ADP + Phosphoenolpyruvate + CO2 (R00341, EC 4.1.1.49). Catalysed by phosphoenolpyruvate carboxykinase (ATP): pckA (EJ994_15560).
2. Phosphoenolpyruvate <=> 2-Phospho-D-glycerate. Reaction R00658 (EJ994_09100), as in step 9 of module M00001.
3. 2-Phospho-D-glycerate <=> 3-Phospho-D-glycerate. Reaction R01518 (EJ994_01060), as in step 8 of module M00001.
4. 3-Phospho-D-glycerate <=> 3-Phospho-D-glyceroyl phosphate. Reaction R01512 (EJ994_13160), as in step 7 of module M00001.
5. 3-Phospho-D-glyceroyl phosphate <=> D-Glyceraldehyde 3-phosphate. Reaction R01061 (gap, EJ994_03690), as in step 6 of module M00001.
6. D-Glyceraldehyde 3-phosphate <=> Glycerone phosphate. Reaction R01015 (EJ994_08535), as in step 5 of module M00001.
7. Glycerone phosphate + D-Glyceraldehyde 3-phosphate <=> D-Fructose 1,6-bisphosphate. Reaction R01068 (EJ994_00920), as in step 4 of module M00001.
8. D-Fructose 1,6-bisphosphate => D-Fructose 6-phosphate. D-Fructose 1,6-bisphosphate + H2O <=> D-Fructose 6-phosphate + Orthophosphate (R00762, EC 3.1.3.11). Catalysed by fructose-1,6-bisphosphatase I: EJ994_11445.

Pyruvate oxidation, pyruvate => acetyl-CoA (module M00307, complete in this genome)
1. Pyruvate + Thiamin diphosphate => 2-(alpha-Hydroxyethyl)thiamine diphosphate. Pyruvate + Thiamin diphosphate <=> 2-(alpha-Hydroxyethyl)thiamine diphosphate + CO2 (R00014, EC 1.2.4.1). Catalysed by pyruvate dehydrogenase E1 component subunit alpha: pdhA (EJ994_00305); pyruvate dehydrogenase E1 component subunit beta: EJ994_00425.
2. 2-(alpha-Hydroxyethyl)thiamine diphosphate + Enzyme N6-(lipoyl)lysine <=> [Dihydrolipoyllysine-residue acetyltransferase] S-acetyldihydrolipoyllysine + Thiamin diphosphate (R03270, EC 1.2.4.1). Catalysed by pyruvate dehydrogenase E1 component subunit alpha: pdhA; pyruvate dehydrogenase E1 component subunit beta: EJ994_00425.
3. [Dihydrolipoyllysine-residue acetyltransferase] S-acetyldihydrolipoyllysine <=> Acetyl-CoA + Enzyme N6-(dihydrolipoyl)lysine. Acetyl-CoA + Enzyme N6-(dihydrolipoyl)lysine <=> CoA + [Dihydrolipoyllysine-residue acetyltransferase] S-acetyldihydrolipoyllysine (R02569, EC 2.3.1.12). Catalysed by pyruvate dehydrogenase E2 component (dihydrolipoyllysine-residue acetyltransferase): EJ994_00310.
- Alternative to steps 1-3: Pyruvate => Acetyl-CoA. Pyruvate + CoA + NAD+ <=> Acetyl-CoA + CO2 + NADH + H+ (R00209, EC 1.2.1.104). Catalysed by pyruvate dehydrogenase E1 component subunit alpha: pdhA; pyruvate dehydrogenase E1 component subunit beta: EJ994_00425; dihydrolipoyl dehydrogenase: lpdA (EJ994_02190), lpdA (EJ994_05985); pyruvate dehydrogenase E2 component (dihydrolipoyllysine-residue acetyltransferase): EJ994_00310.
4. Enzyme N6-(dihydrolipoyl)lysine <=> Enzyme N6-(lipoyl)lysine. Enzyme N6-(dihydrolipoyl)lysine + NAD+ <=> Enzyme N6-(lipoyl)lysine + NADH + H+ (R07618, EC 1.8.1.4). Catalysed by dihydrolipoyl dehydrogenase: lpdA.

Further reactions
- alpha-D-Glucose <=> beta-D-Glucose (R01602, EC 5.1.3.3). Catalysed by aldose 1-epimerase: EJ994_07830.
- beta-D-Glucose => beta-D-Glucose 6-phosphate. Polyphosphate + beta-D-Glucose <=> Polyphosphate + beta-D-Glucose 6-phosphate (R02187, EC 2.7.1.63). Catalysed by polyphosphate glucokinase: EJ994_08800.
- alpha-D-Glucose 6-phosphate <=> beta-D-Glucose 6-phosphate (R02739, EC 5.3.1.9). Catalysed by glucose-6-phosphate isomerase: EJ994_14905.
- alpha-D-Glucose 6-phosphate <=> beta-D-Fructose 6-phosphate (R02740, EC 5.3.1.9). Catalysed by glucose-6-phosphate isomerase: EJ994_14905.
- D-Glyceraldehyde 3-phosphate => 3-Phospho-D-glycerate. D-Glyceraldehyde 3-phosphate + NADP+ + H2O <=> 3-Phospho-D-glycerate + NADPH + H+ (R01058, EC 1.2.1.9). Catalysed by glyceraldehyde-3-phosphate dehydrogenase (NADP+): EJ994_05825.
- Acetate => Acetyl-CoA. ATP + Acetate + CoA <=> AMP + Diphosphate + Acetyl-CoA (R00235, EC 6.2.1.1). Catalysed by acetyl-CoA synthetase: acs (EJ994_06830).
- D-Glucose 1-phosphate => alpha-D-Glucose. D-Glucose 1-phosphate + H2O <=> alpha-D-Glucose + Orthophosphate (R00947, EC 3.1.3.10). Catalysed by glucose-1-phosphatase: EJ994_03750.
- D-Glucose 1-phosphate <=> alpha-D-Glucose 6-phosphate (R00959, EC 5.4.2.2). Catalysed by phosphoglucomutase: EJ994_03320.

Modules complete in this genome
- Glycolysis, core module involving three-carbon compounds (M00002)
- Gluconeogenesis, oxaloacetate => fructose-6P (M00003)
- Glycolysis (Embden-Meyerhof pathway), glucose => pyruvate (M00001)
- Pyruvate oxidation, pyruvate => acetyl-CoA (M00307)
